One subsystem of 837.83 (emmamglass/PATHGENN), a genome-scale metabolic model of Porphyromonas gingivalis: 10 reactions and 13 genes.
The model file names no subsystems; reactions are grouped by the subsystem or pathway that their identifiers have in BiGG, VMH, KEGG or MetaCyc, so a group may be only a fragment of its pathway.
Identifiers like pgi:PG_1996 are KEGG genes, often of other species, which seem to stand in for this genome's matching genes.

- deoxyribose-5-phosphate <-> Acetaldehyde + Glyceraldehyde3-phosphate in the cytosol. 2-Deoxy-D-Ribose-5-Phosphate Acetaldehyde-Lyase (D-Glyceraldehyde-3-Phosphate-Forming) (EC 4.1.2.4), encoded by pgi:PG_1996.
- Glyceraldehyde3-phosphate + Sedoheptulose7-phosphate <-> D-fructose-6-phosphate + D-Erythrose4-phosphate in the cytosol. Transaldolase (EC 2.2.1.2), encoded by pgi:PG_0230.
- D-Xylulose5-phosphate + D-Erythrose4-phosphate <-> Glyceraldehyde3-phosphate + 6-O-phosphonato-beta-D-fructofuranose in the cytosol. D-Fructose 6-phosphate:D-glyceraldehyde-3-phosphate glycolaldehyde transferase (EC 2.2.1.1), encoded by pgi:PG_1748.
- D-Xylulose5-phosphate + alpha-D-Ribose 5-phosphate <-> Glyceraldehyde3-phosphate + Sedoheptulose7-phosphate in the cytosol. Transketolase (EC 2.2.1.1), encoded by pgi:PG_1748.
- ribose-5-phosphate + ATP <-> AMP + H+ + PRPP in the cytosol. 5-phosphoribose pyrophosphorylase (EC 2.7.6.1), encoded by pgi:PG_2097.
- Ribose 1-phosphate <-> alpha-D-Ribose 5-phosphate in the cytosol. Phosphoglucomutase (EC 5.4.2.2, 5.4.2.7), encoded by pgt:PGTDC60_0283 or salx:SALLE_v1c03860.
- ATP + Glycerate <-> 2-Phospho-D-glycerate + ADP + H+ in the cytosol. ATP:(R)-glycerate 2-phosphotransferase (EC 2.7.1.-, 2.7.1.165, 2.7.1.31), encoded by pgi:PG_1859 or bun:Bun01g_23760 or caer:CSV91_07250.
- ribose-5-phosphate <-> D-Ribulose5-phosphate in the cytosol. 5-phosphoribose isomerase (EC 5.3.1.6), encoded by pcay:FRD00_24375 or pgi:PG_1747.
- D-Ribulose5-phosphate <-> D-Xylulose5-phosphate in the cytosol. Erythrose-4-Phosphate Epimerase (EC 5.1.3.1), encoded by pgi:PG_1595.
- Gluconolactone + H2O <-> GLCN + H+ in the cytosol. D-Glucono-1,5-lactone lactonohydrolase (EC 3.1.1.17), encoded by psl:Psta_4204.

Subsystem: Pentose phosphate pathway